A KEGG organism pathway
Organism: Hydrogenophaga sp. BPS33 (Prokaryotes > Bacteria > Betaproteobacteria > Hydrogenophaga)
Derived from the reference map by orthology, which does not show that the pathway is active here.

[Genes]
* rpoB (F9K07_26840): DNA-directed RNA polymerase subunit beta [K03043; EC 2.7.7.6]
* rpoC (F9K07_26835): DNA-directed RNA polymerase subunit beta' [K03046; EC 2.7.7.6]
* rpoA (F9K07_03575): DNA-directed RNA polymerase subunit alpha [K03040; EC 2.7.7.6]
* F9K07_06925: DNA-directed RNA polymerase subunit omega [K03060; EC 2.7.7.6]

This pathway is RNA polymerase - Hydrogenophaga sp. BPS33.
KEGG pathway hyn03020
Class: Genetic Information Processing > Transcription
